Tyrosine metabolism in Bacteroides sp 3 1 19
Subsystem of AGORA2 Bacteroides sp 3 1 19, a genome-scale metabolic model of Bacteroides sp 3 1 19, version 2.01. It holds 4 reactions and 7 genes.

1. Arogenate dehydrogenase (NAD+), EC 1.3.1.43
   L-Arogenate + Nicotinamide adenine dinucleotide <-> Carbon dioxide + Nicotinamide adenine dinucleotide - reduced + L-tyrosine  (cytosol)
   Genes: 469592.4.2818_24.peg
   MetaNetX MNXR7251

2. Tyrosine Transaminase, EC 2.6.1.1, 2.6.1.5, 2.6.1.57, 2.6.1.9
   2-Oxoglutarate + L-tyrosine <-> 3-(4-hydroxyphenyl)pyruvate + L-glutamate  (cytosol)
   Genes: 469592.4.1739_20.peg or 469592.4.2727_21.peg or 469592.4.2820_16_21.peg or 469592.4.2820_16_21.peg or 469592.4.2931_21.peg or 469592.4.365_21.peg
   KEGG R00734; MetaNetX MNXR105000

3. prephenate dehydrogenase, EC 1.3.1.12
   Nicotinamide adenine dinucleotide + Prephenate -> 3-(4-hydroxyphenyl)pyruvate + Carbon dioxide + Nicotinamide adenine dinucleotide - reduced  (cytosol)
   Genes: 469592.4.2818_24.peg
   MetaNetX MNXR4402

4. PrephenateNADP+ oxidoreductase(decarboxylating), EC 1.3.1.13
   Nicotinamide adenine dinucleotide phosphate + Prephenate -> 3-(4-hydroxyphenyl)pyruvate + Carbon dioxide + Nicotinamide adenine dinucleotide phosphate - reduced  (cytosol)
   Genes: 469592.4.peg.2818
   MetaNetX MNXR4403

Genes: 469592.4.2818_24.peg, 469592.4.peg.2818, 469592.4.1739_20.peg, 469592.4.2727_21.peg, 469592.4.2820_16_21.peg, 469592.4.2931_21.peg, 469592.4.365_21.peg